AGORA2 Staphylococcus aureus subsp aureus VRS10, a genome-scale metabolic model of Staphylococcus aureus subsp aureus VRS10: subsystems with one or two reactions

- 1-Hydroxy-2-naphthoate + 2 proton + Nicotinamide adenine dinucleotide - reduced + O2 => 1,2-Naphthalenediol + Carbon dioxide + Water + Nicotinamide adenine dinucleotide in the cytosol. Salicylate hydroxylase (EC 1.14.13.1), encoded by MQS_RS16930.
- proton + Nicotinamide adenine dinucleotide - reduced + O2 + Salicylic acid, o-Hydroxybenzoic acid => Catechol + Carbon dioxide + Water + Nicotinamide adenine dinucleotide in the cytosol. salicylate,NADH:oxygen oxidoreductase (1-hydroxylating, decarboxylating) (EC 1.14.13.1), encoded by MQS_RS16930.
Subsystem: Polycyclic aromatic hydrocarbon degradation

- 2-Hydroxymuconate <=> 4-Oxalocrotonate in the cytosol. 4-oxalocrotonate tautomerase (EC 5.3.2.6), encoded by MQS_RS11810.
Subsystem: Benzoate degradation

- Water + O-Phospho-4-hydroxy-L-threonine => 4-Hydroxy-L-threonine + hydrogenphosphate in the cytosol. 4-Hydroxy-L-threonine synthase (EC 4.2.3.1), encoded by MQS_RS11650.
- Glyceraldehyde 3-phosphate + L-glutamine + D-ribulose 5-phosphate(2-) => L-glutamate + 3 Water + proton + hydrogenphosphate + Pyridoxal 5-phosphate in the cytosol. Pyridoxine biosynthesis glutamine amidotransferase (EC 2.4.2.-), encoded by MQS_RS07950 or MQS_RS07945.
Subsystem: Vitamin B6 metabolism

- 4-nitrophenyl phosphate(2-) + Water => proton + hydrogenphosphate + 4-Hydroxynitrobenzene, p-Nitrophenol in the cytosol. 4-Nitrophenyl phosphate phosphohydrolase (EC 3.1.3.1, 3.1.3.2, 3.1.3.41), encoded by MQS_RS18600.
- Benzamide + Water => benzoate + Ammonium in the cytosol. Acylamide aminohydrolase (EC 3.5.1.4), encoded by MQS_RS15600.
Subsystem: Aminobenzoate degradation

- formaldehyde + D-ribulose 5-phosphate(2-) <=> D-arabino-6-Phospho-hex-3-ulose in the cytosol. D-arabino-3-Hexulose 6-phosphate formaldehyde-lyase (EC 4.1.2.43), encoded by MQS_RS08210.
- D-arabino-6-Phospho-hex-3-ulose <=> D-Fructose 6-phosphate in the cytosol. 6-phospho-3-hexuloisomerase (EC 5.3.1.27), encoded by MQS_RS08215.
Subsystem: Methane metabolism

- 4 proton [cytosol] + 0.5 O2 [cytosol] + Ubiquinol-8 [cytosol] => Water [cytosol] + 4 proton [extracellular space] + Ubiquinone-8 [cytosol]. Cytochrome Cbb3 oxidase (Ubiquinol) (EC 1.10.3.10), encoded by 1116223.3.934_10.peg or 1116223.3.935_9.peg or 1116223.3.936_11.peg or 1116223.3.937_12.peg.
- Water + Diphosphate => proton + 2 hydrogenphosphate in the cytosol. Inorganic Diphosphatase (EC 3.6.1.1), encoded by MQS_RS15120.
Subsystem: Oxidative phosphorylation

- L-Glutamyl-tRNA(Glu) + proton + Nicotinamide adenine dinucleotide phosphate - reduced => L-Glutamate 1-semialdehyde + Nicotinamide adenine dinucleotide phosphate + tRNA (Glu) in the cytosol. glutamyl-tRNA reductase (EC 1.2.1.70), encoded by MQS_RS13610.
- ATP + L-glutamate + tRNA (Glu) => AMP + L-Glutamyl-tRNA(Glu) + Diphosphate in the cytosol. Glutamyl-tRNA synthetase (EC 6.1.1.17), encoded by MQS_RS07990.
Subsystem: tRNA Charging

- Carbon dioxide + Water <=> proton + Bicarbonate in the cytosol. Carboxylic Acid Dissociation (EC 4.2.1.1), no gene assigned.
Subsystem: Miscellaneous

- Water + selenomethionine <=> 2-Oxobutanoate + Methaneselenol + Ammonium in the cytosol. Cystathionine Gamma-Lyase (EC 4.4.1.1), encoded by 1116223.3.423.peg.
Subsystem: Selenoamino acid metabolism

- Water + Isochorismate => 2,3-Dihydro-2,3-dihydroxybenzoate + Pyruvate in the cytosol. isochorismatase (EC 3.3.2.1), encoded by MQS_RS18700.
Subsystem: Biosynthesis of siderophore group nonribosomal peptides

- Nicotinamide adenine dinucleotide - reduced + 2 Nitric oxide + 2 O2 => proton + Nicotinamide adenine dinucleotide + 2 Nitrate in the cytosol. nitric oxide dioxygenase (EC 1.14.12.17), encoded by 1116223.3.227_88.peg.
- Nicotinamide adenine dinucleotide phosphate - reduced + 2 Nitric oxide + 2 O2 => proton + Nicotinamide adenine dinucleotide phosphate + 2 Nitrate in the cytosol. nitric oxide dioxygenase (EC 1.14.12.17), encoded by 1116223.3.227_88.peg.
Subsystem: Nitrogen metabolism

- ATP + Lipoate <=> lipoyl-AMP(1-) + Diphosphate in the cytosol. RE1944 (EC 2.3.1.65), encoded by MQS_RS10075 or MQS_RS07070.
Subsystem: Lipoate metabolism

- 5 proton + 3 Nicotinamide adenine dinucleotide phosphate - reduced + Sulfite => 3 Water + Hydrogen sulfide + 3 Nicotinamide adenine dinucleotide phosphate in the cytosol. sulfite reductase (NADPH2) (EC 1.8.1.2), encoded by 1116223.3.2579_15.peg.
- proton + Nicotinamide adenine dinucleotide phosphate - reduced + Oxidized thioredoxin <=> Nicotinamide adenine dinucleotide phosphate + Reduced thioredoxin in the cytosol. Thioredoxin reductase (EC 1.8.1.9), encoded by MQS_RS12370 or MQS_RS17265 or MQS_RS09165.
Subsystem: Sulfur metabolism

- Water + Peptide-L-methionine + Oxidized thioredoxin <=> Peptide-L-methionine (R)-S-oxide + Reduced thioredoxin in the cytosol. Peptide-methionine thioredoxin-disulfide S-oxidoreductase, encoded by MQS_RS12110.
Subsystem: Others